azospira_genomic (mishakula-group/community_sampling): cob(II)yrinate a,c-diamide biosynthesis I (early cobalt insertion)
Organism: an organism or community that the file does not name
5 reactions and 4 genes.
The model file names no subsystems; reactions are grouped by the subsystem or pathway that their identifiers have in BiGG, VMH, KEGG or MetaCyc, so a group may be only a fragment of its pathway.

1. S-adenosyl-L-methionine:uroporphyrin-III C-methyltransferase (oryzae_UPP3MT_oryzae_c), EC 2.1.1.107
   2 S-Adenosyl-L-methionine0 [oryzae_c] + UroporphyrinogenIII0 [oryzae_c] + 0.01 oryzae_UPP3MT_oryzae_c upper bound [fraction_reaction] <-> H+0 [oryzae_c] + 2 S-Adenosyl-homocysteine0 [oryzae_c] + Precorrin 20 [oryzae_c] + 0.01 oryzae_UPP3MT_oryzae_c lower bound [fraction_reaction]
   Genes: oryzae_NC_016616_1_3175629_3176327 or oryzae_NC_016616_1_3559731_3560465

2. S-adenosyl-L-methionine:uroporphyrinogen-III C-methyltransferase (oryzae_rxn05005_oryzae_c0_oryzae_c), EC 2.1.1.107
   S-Adenosyl-L-methionine0 [oryzae_c] + UroporphyrinogenIII0 [oryzae_c] + 0.01 oryzae_rxn05005_oryzae_c0_oryzae_c upper bound [fraction_reaction] <-> H+0 [oryzae_c] + S-Adenosyl-homocysteine0 [oryzae_c] + Precorrin 10 [oryzae_c] + 0.01 oryzae_rxn05005_oryzae_c0_oryzae_c lower bound [fraction_reaction]
   Genes: oryzae_NC_016616_1_3175629_3176327 or oryzae_NC_016616_1_3559731_3560465

3. S-adenosyl-L-methionine:precorrin-1 C-methyltransferase (oryzae_rxn05006_oryzae_c0_oryzae_c), EC 2.1.1.107
   S-Adenosyl-L-methionine0 [oryzae_c] + Precorrin 10 [oryzae_c] + 0.01 oryzae_rxn05006_oryzae_c0_oryzae_c upper bound [fraction_reaction] <-> S-Adenosyl-homocysteine0 [oryzae_c] + Precorrin 20 [oryzae_c] + 0.01 oryzae_rxn05006_oryzae_c0_oryzae_c lower bound [fraction_reaction]
   Genes: oryzae_NC_016616_1_3175629_3176327 or oryzae_NC_016616_1_3559731_3560465

4. S-adenosyl-L-methionine:cobalt-precorrin-5B (C1)-methyltransferase (oryzae_CODSCL5BMT_oryzae_c), EC 2.1.1.195
   S-Adenosyl-L-methionine0 [oryzae_c] + Cobalt-precorrin 5B0 [oryzae_c] + 0.01 oryzae_CODSCL5BMT_oryzae_c upper bound [fraction_reaction] <-> S-Adenosyl-homocysteine0 [oryzae_c] + Cobalt-precorrin 60 [oryzae_c] + 0.01 oryzae_CODSCL5BMT_oryzae_c lower bound [fraction_reaction]
   Genes: oryzae_NC_016616_1_3169817_3170893

5. cobyrinate:L-glutamine amido-ligase (ADP-forming) (oryzae_rxn06979_oryzae_c0_oryzae_c), EC 6.3.5.11
   2 H2O0 [oryzae_c] + 2 ATP0 [oryzae_c] + 2 L-Glutamine0 [oryzae_c] + Cobyrinate0 [oryzae_c] + 0.01 oryzae_rxn06979_oryzae_c0_oryzae_c upper bound [fraction_reaction] -> 2 Phosphate0 [oryzae_c] + 2 H+0 [oryzae_c] + 2 ADP0 [oryzae_c] + 2 L-Glutamate0 [oryzae_c] + Cob(II)yrinate diamide0 [oryzae_c]
   Genes: oryzae_NC_016616_1_538509_539783